AGORA2 Lactobacillus paracasei subsp paracasei Lpp17: genome-scale metabolic model of Lactobacillus paracasei subsp paracasei Lpp17 (version 2.01)
AGORA2 reconstructs the metabolism of human-associated microbes: drafts from KBase/ModelSEED refined with the DEMETER pipeline (Heinken et al. 2023, PMID 36658342).

The model has 1456 reactions, 1403 metabolites and 1103 genes. Metabolites by compartment: cytoplasm 1243, extracellular 160.
Reactions are grouped by the subsystem they have in other AGORA2 strains.

Subsystems (reactions, genes):
- Exchange/demand reaction: 174, 121
- Transport, extracellular: 166, 180
- Glycerophospholipid metabolism: 130, 55
- Fatty acid synthesis: 103, 7
- Nucleotide interconversion: 66, 57
- Cell wall biosynthesis: 53, 41
- Glycolysis/gluconeogenesis: 36, 69
- Xenobiotics metabolism: 33, 29
- Pyruvate metabolism: 25, 44
- Pentose phosphate pathway: 23, 46
- Pyrimidine synthesis: 22, 16
- Starch and sucrose metabolism: 22, 27
- Valine, leucine, and isoleucine metabolism: 19, 12
- Ubiquinone and other terpenoid-quinone biosynthesis: 19, 5
- Folate metabolism: 19, 19
- Fructose and mannose metabolism: 19, 38
- Methionine and cysteine metabolism: 18, 31
- Peptide metabolism: 18, 3
- Histidine metabolism: 16, 19
- Purine catabolism: 15, 17
- Pentose and glucuronate interconversions: 15, 23
- Glycine, serine, alanine, and threonine metabolism: 15, 21
- Vitamin B12 metabolism: 14, 5
- Aminosugar metabolism: 14, 22
- Flavonoid, isoflavonoid, and polyphenol metabolism: 14, 14
- Glyoxylate and dicarboxylate metabolism: 14, 12
- Galactose metabolism: 13, 20
- Arginine and proline metabolism: 13, 22
- Thiamine metabolism: 13, 19
- Miscellaneous: 12, 20
- NAD metabolism: 12, 13
- Propanoate metabolism: 11, 23
- Tryptophan metabolism: 11, 12
- Fatty acid oxidation: 11, 10
- Purine synthesis: 11, 13
- Phenylalanine metabolism: 11, 11
- Lysine metabolism: 10, 14
- CoA synthesis: 10, 11
- Inositol phosphate metabolism: 10, 13
- Vitamin B6 metabolism: 10, 14
- Alanine and aspartate metabolism: 10, 12
- Respiration: 10, 19
- Beta-alanine metabolism: 9, 15
- Glutathione metabolism: 9, 11
- Terpenoid backbone biosynthesis: 9, 7
- Pyrimidine catabolism: 8, 10
- Plant polysaccharide degradation: 7, 17
- Citric acid cycle: 7, 9
- Glutamate metabolism: 7, 9
- Sulfur metabolism: 6, 10
- Sphingolipid metabolism: 6, 8
- Urea cycle: 6, 7
- Squalene and cholesterol synthesis: 6, 10
- Heme synthesis: 6, 1
- Tyrosine metabolism: 5, 19
- N-glycan degradation: 5, 7
- Cholesterol metabolism: 5, 6
- O-glycan degradation: 5, 5
- Benzoate degradation: 4, 7
- Aminobenzoate degradation: 4, 4
- Nucleotide salvage pathway: 4, 7
- Ascorbate and aldarate metabolism: 4, 4
- Nucleotide sugar metabolism: 4, 8
- Vitamin B2 metabolism: 4, 7
- Vitamin A metabolism: 4, 9
- Selenoamino acid metabolism: 4, 8
- Butanoate metabolism: 3, 5
- Biotin metabolism: 3, 9
- Bile acid metabolism: 3, 3
- Tetrahydrobiopterin metabolism: 3, 1
- Lipopolysaccharide biosynthesis: 3, 4
- Others: 3, 6
- Cyanoamino acid metabolism: 2, 3
- Reactions with no subsystem: 2, 0
- Tropane, piperidine and pyridine alkaloid biosynthesis: 2, 1
- Atrazine degradation: 2, 2
- C5-branched dibasic acid metabolism: 2, 3
- Vitamin C metabolism: 2, 1
- tRNA Charging: 2, 1
- Bile acid synthesis: 2, 7
- Histone phosphorylation: 2, 6
- Limonene and pinene degradation: 2, 2
- Unassigned: 2, 7
- ROS detoxification: 2, 3
- Methane metabolism: 1, 1
- Caffeine metabolism: 1, 1
- Toluene degradation: 1, 1
- Drug metabolism: 1, 1
- Geraniol degradation: 1, 2
- Xylene degradation: 1, 1
- Glycosphingolipid metabolism: 1, 2
- Arachidonic acid metabolism: 1, 1
- Biosynthesis of siderophore group nonribosomal peptides: 1, 2
- Primary amine metabolism: 1, 2
- Chloroalkane and chloroalkene degradation: 1, 1
- Oxidative phosphorylation: 1, 4
- Lipoate metabolism: 1, 1
- Carbon fixation in photosynthetic organisms: 1, 2
- Taurine and hypotaurine metabolism: 1, 2
- CoA catabolism: 1, 1